# Microbial metabolism in diverse environments - Xiphophorus hellerii (green swordtail) (part 2 of 2)
KEGG pathway xhe01120
Organism: Xiphophorus hellerii (green swordtail) (Eukaryotes > Animals > Fishes > other Teleostei)
Projected from a reference pathway through KEGG orthologs, so not all of it need apply to this organism.

[Further reactions]
  2-Oxoglutarate <=> Succinyl-CoA. 2-Oxoglutarate + CoA + NAD+ <=> Succinyl-CoA + CO2 + NADH + H+ (R08549, EC 1.2.1.105). Catalysed by 2-oxoglutarate dehydrogenase E1 component: ogdhb (116724784), ogdha (116729437); dihydrolipoyl dehydrogenase: dld; 2-oxoglutarate dehydrogenase E2 component (dihydrolipoamide succinyltransferase): dlst (116709286), 116734134.
  L-Glutamate <=> 4-Aminobutanoate. L-Glutamate <=> 4-Aminobutanoate + CO2 (R00261, EC 4.1.1.15). Catalysed by glutamate decarboxylase: gad2 (116711816), 116722124, gad1 (116723269).
  4-Aminobutanoate <=> Succinate semialdehyde. 4-Aminobutanoate + 2-Oxoglutarate <=> Succinate semialdehyde + L-Glutamate (R01648, EC 2.6.1.19). Catalysed by 4-aminobutyrate aminotransferase / (S)-3-amino-2-methylpropionate transaminase: abat (116735756).
  L-Glutamate <=> L-Glutamyl-tRNA(Glu). tRNA(Glu) + L-Glutamate + ATP <=> L-Glutamyl-tRNA(Glu) + Diphosphate + AMP (R05578, EC 6.1.1.17). Catalysed by glutamyl-tRNA synthetase: ears2 (116720500); bifunctional glutamyl/prolyl-tRNA synthetase: eprs1 (116718443).
  5-Aminolevulinate <=> Porphobilinogen. 2 5-Aminolevulinate <=> Porphobilinogen + 2 H2O (R00036, EC 4.2.1.24). Catalysed by porphobilinogen synthase: alad (116724571).
  Porphobilinogen <=> Hydroxymethylbilane. 4 Porphobilinogen + H2O <=> Hydroxymethylbilane + 4 Ammonia (R00084, EC 2.5.1.61). Catalysed by hydroxymethylbilane synthase: hmbs (116737288).
  Hydroxymethylbilane <=> Uroporphyrinogen III. Hydroxymethylbilane <=> Uroporphyrinogen III + H2O (R03165, EC 4.2.1.75). Catalysed by uroporphyrinogen-III synthase: uros (116726963).
  Isocitrate <=> 2-Oxoglutarate. Isocitrate + NAD+ <=> 2-Oxoglutarate + CO2 + NADH + H+ (R00709, EC 1.1.1.41). Catalysed by isocitrate dehydrogenase (NAD+): idh3b (116711082), idh3a (116718135), idh3g (116726983).
  3-Phospho-D-glycerate <=> 3-Phosphonooxypyruvate. 3-Phospho-D-glycerate + NAD+ <=> 3-Phosphonooxypyruvate + NADH + H+ (R01513, EC 1.1.1.95). Catalysed by D-3-phosphoglycerate dehydrogenase / 2-oxoglutarate reductase: phgdh (116722894).
  D-Ribose 5-phosphate <=> 5-Phospho-alpha-D-ribose 1-diphosphate. ATP + D-Ribose 5-phosphate <=> AMP + 5-Phospho-alpha-D-ribose 1-diphosphate (R01049, EC 2.7.6.1). Catalysed by ribose-phosphate pyrophosphokinase: prps1b (116714023), 116716174.
  L-Pipecolate <=> (S)-2,3,4,5-Tetrahydropyridine-2-carboxylate. L-Pipecolate + Oxygen <=> (S)-2,3,4,5-Tetrahydropyridine-2-carboxylate + Hydrogen peroxide (R02204, EC 1.5.3.7). Catalysed by sarcosine oxidase / L-pipecolate oxidase: pipox (116708272).
  L-2-Aminoadipate 6-semialdehyde <=> L-2-Aminoadipate. L-2-Aminoadipate 6-semialdehyde + NAD+ + H2O <=> L-2-Aminoadipate + NADH + H+ (R03102, EC 1.2.1.31). Catalysed by aldehyde dehydrogenase family 7 member A1: aldh7a1.
  L-2-Aminoadipate 6-semialdehyde <=> L-2-Aminoadipate. L-2-Aminoadipate 6-semialdehyde + NADP+ + H2O <=> L-2-Aminoadipate + NADPH + H+ (R03103, EC 1.2.1.31). Catalysed by aldehyde dehydrogenase family 7 member A1: aldh7a1.
  L-Serine <=> 5,10-Methylenetetrahydromethanopterin. L-Serine + 5,6,7,8-Tetrahydromethanopterin <=> 5,10-Methylenetetrahydromethanopterin + Glycine + H2O (R09099, EC 2.1.2.1). Catalysed by glycine hydroxymethyltransferase: shmt2, 116728365, shmt1.
  2-Phospho-D-glycerate <=> 3-Phospho-D-glycerate (R01518, EC 5.4.2.11). Catalysed by 2,3-bisphosphoglycerate-dependent phosphoglycerate mutase: 116713633, pgam1b (116720543), pgam2 (116725000); bisphosphoglycerate/phosphoglycerate mutase: bpgm (116708874).
  alpha-D-Glucose 6-phosphate <=> beta-D-Fructose 6-phosphate (R02740, EC 5.3.1.9). Catalysed by glucose-6-phosphate isomerase: gpib, gpia.
  Homogentisate <=> 4-Maleylacetoacetate. Homogentisate + Oxygen <=> 4-Maleylacetoacetate (R02519, EC 1.13.11.5). Catalysed by homogentisate 1,2-dioxygenase: hgd (116711719).
  4-Maleylacetoacetate <=> 4-Fumarylacetoacetate (R03181, EC 5.2.1.2). Catalysed by maleylacetoacetate isomerase: gstz1 (116709569).
  3-Fumarylpyruvate <=> Fumarate + Pyruvate. 3-Fumarylpyruvate + H2O <=> Fumarate + Pyruvate (R01085, EC 3.7.1.5). Catalysed by acylpyruvate hydrolase: fahd1 (116734873).
  Gentisate aldehyde <=> 2,5-Dihydroxybenzoate. 2,5-Dihydroxybenzoate + Hydrogen peroxide <=> Gentisate aldehyde + Oxygen + H2O (R02657, EC 1.2.3.1). Catalysed by aldehyde oxidase: aox6 (116716236).
  S-(Hydroxymethyl)glutathione <=> S-Formylglutathione. S-(Hydroxymethyl)glutathione + NAD+ <=> S-Formylglutathione + NADH + H+ (R06983, EC 1.1.1.284). Catalysed by S-(hydroxymethyl)glutathione dehydrogenase / alcohol dehydrogenase: 116709604, 116709607, 116709608, 116709609, 116709611, 116714318, 116714319.
  S-Formylglutathione <=> Formate. S-Formylglutathione + H2O <=> Formate + Glutathione (R00527, EC 3.1.2.12). Catalysed by S-formylglutathione hydrolase: esd (116723260).
  5-Methyltetrahydrofolate <=> 5,10-Methylenetetrahydrofolate. 5-Methyltetrahydrofolate + NADP+ <=> 5,10-Methylenetetrahydrofolate + NADPH + H+ (R01224, EC 1.5.1.53). Catalysed by methylenetetrahydrofolate reductase (NADPH): mthfr (116724335).
  D-Gluconic acid <=> 6-Phospho-D-gluconate. ATP + D-Gluconic acid <=> ADP + 6-Phospho-D-gluconate (R01737, EC 2.7.1.12). Catalysed by gluconokinase: idnk (116729952).
  Xanthine <=> Urate. Xanthine + NAD+ + H2O <=> Urate + NADH + H+ (R02103, EC 1.17.1.4). Catalysed by xanthine dehydrogenase/oxidase: xdh (116715626).
  Urate <=> 5-Hydroxyisourate. Urate + Oxygen + H2O <=> 5-Hydroxyisourate + Hydrogen peroxide (R02106, EC 1.7.3.3). Catalysed by urate oxidase: uox (116725610), 116727894.
  5-Hydroxyisourate <=> 5-Hydroxy-2-oxo-4-ureido-2,5-dihydro-1H-imidazole-5-carboxylate. 5-Hydroxyisourate + H2O <=> 5-Hydroxy-2-oxo-4-ureido-2,5-dihydro-1H-imidazole-5-carboxylate (R06601, EC 3.5.2.17). Catalysed by 5-hydroxyisourate hydrolase: 116711286, 116718854, 116718855.
  (S)-Allantoin <=> Allantoate. (S)-Allantoin + H2O <=> Allantoate (R02425, EC 3.5.2.5). Catalysed by allantoinase: 116726227.
  Allantoate <=> (S)-Ureidoglycolate + Urea. Allantoate + H2O <=> (S)-Ureidoglycolate + Urea (R02422, EC 3.5.3.4). Catalysed by allantoicase: allc (116734104).
  Ammonia <=> L-Glutamine. ATP + L-Glutamate + Ammonia <=> ADP + Orthophosphate + L-Glutamine (R00253, EC 6.3.1.2). Catalysed by glutamine synthetase: glula (116721765), 116724566, 116726187.
  1,3,7-Trimethyluric acid <=> 3,6,8-Trimethylallantoin. 1,3,7-Trimethyluric acid + Oxygen + 2 H2O <=> 3,6,8-Trimethylallantoin + CO2 + Hydrogen peroxide (R07981, EC 1.7.3.3). Catalysed by urate oxidase: uox, 116727894.
  3'-Phosphoadenylyl sulfate <=> Adenylyl sulfate. 3'-Phosphoadenylyl sulfate + H2O <=> Adenylyl sulfate + Orthophosphate (R00508, EC 3.1.3.7). Catalysed by 3'(2'), 5'-bisphosphate nucleotidase: bpnt1 (116734160); Golgi-resident PAP phosphatase: bpnt2 (116721785).
  Sulfite <=> Sulfate. Sulfite + Oxygen + H2O <=> Sulfate + Hydrogen peroxide (R00533, EC 1.8.3.1). Catalysed by sulfite oxidase: suox (116710959).
  Hydrogen sulfide <=> S-Sulfanylglutathione. Hydrogen sulfide + Glutathione + Quinone <=> S-Sulfanylglutathione + Hydroquinone (R11929, EC 1.8.5.8). Catalysed by eukaryotic sulfide quinone oxidoreductase: sqor (116710467).
  Methanethiol <=> Hydrogen sulfide. Methanethiol + Oxygen + H2O <=> Hydrogen sulfide + Formaldehyde + Hydrogen peroxide (R01851, EC 1.8.3.4). Catalysed by methanethiol oxidase: selenbp1 (116717875).
  Thiosulfate <=> Sulfite. Thiosulfate + Cyanide ion <=> Sulfite + Thiocyanate (R01931, EC 2.8.1.1). Catalysed by thiosulfate/3-mercaptopyruvate sulfurtransferase: 116720675, 116735871, 116735872.
  Carbamoyl phosphate <=> Ammonia + CO2. 2 ATP + Ammonia + CO2 + H2O <=> 2 ADP + Orthophosphate + Carbamoyl phosphate (R00149, EC 6.3.4.16). Catalysed by carbamoyl-phosphate synthase (ammonia): cps1 (116723745).
  D-Glucose 1-phosphate <=> UDP-glucose. UTP + D-Glucose 1-phosphate <=> Diphosphate + UDP-glucose (R00289, EC 2.7.7.9). Catalysed by UTP--glucose-1-phosphate uridylyltransferase: ugp2b (116713155), 116719752.
  UDP-glucose <=> UDP-glucuronate. UDP-glucose + H2O + 2 NAD+ <=> UDP-glucuronate + 2 NADH + 2 H+ (R00286, EC 1.1.1.22). Catalysed by UDPglucose 6-dehydrogenase: ugdh (116720368).
  O-Phospho-L-serine <=> L-Serine. O-Phospho-L-serine + H2O <=> L-Serine + Orthophosphate (R00582, EC 3.1.3.3). Catalysed by phosphoserine phosphatase: psph (116708160).
  Ethanol <=> Acetaldehyde. Ethanol + NADP+ <=> Acetaldehyde + NADPH + H+ (R00746, EC 1.1.1.2). Catalysed by alcohol dehydrogenase (NADP+): akr1a1b (116726253), akr1a1a (116729348).
  Ethanol <=> Acetaldehyde. Ethanol + NAD+ <=> Acetaldehyde + NADH + H+ (R00754, EC 1.1.1.1). Catalysed by S-(hydroxymethyl)glutathione dehydrogenase / alcohol dehydrogenase: 116709604, 116709607, 116709608, 116709609, 116709611, 116714318, 116714319.
  D-Fructose <=> D-Fructose 1-phosphate. ATP + D-Fructose <=> ADP + D-Fructose 1-phosphate (R00866, EC 2.7.1.3). Catalysed by ketohexokinase: khk (116709919).
  D-Fructose 1-phosphate <=> Glycerone phosphate. D-Fructose 1-phosphate <=> Glycerone phosphate + D-Glyceraldehyde (R02568, EC 4.1.2.13). Catalysed by fructose-bisphosphate aldolase, class I: 116708057, aldob, aldoab, aldocb.
  alpha-D-Glucose <=> beta-D-Glucose (R01602, EC 5.1.3.3). Catalysed by aldose 1-epimerase: galm (116713774).
  D-Glucono-1,5-lactone <=> D-Gluconic acid. D-Glucono-1,5-lactone + H2O <=> D-Gluconic acid (R01519, EC 3.1.1.17). Catalysed by gluconolactonase: rgn (116715701).
  beta-D-Glucose <=> beta-D-Glucose 6-phosphate. ATP + beta-D-Glucose <=> ADP + beta-D-Glucose 6-phosphate (R01600, EC 2.7.1.1, 2.7.1.2). Catalysed by hexokinase: 116718417, 116718418, 116720227, 116727861, hk2 (116729698); glucokinase: gck (116729225).
  beta-D-Glucose <=> beta-D-Glucose 6-phosphate. beta-D-Glucose + ADP <=> beta-D-Glucose 6-phosphate + AMP (R09086, EC 2.7.1.147). Catalysed by ADP-dependent glucokinase: adpgk2 (116718732), adpgk (116736635).
  alpha-D-Glucose <=> alpha-D-Glucose 6-phosphate. ATP + alpha-D-Glucose <=> ADP + alpha-D-Glucose 6-phosphate (R01786, EC 2.7.1.1, 2.7.1.2). Catalysed by hexokinase: 116718417, 116718418, 116720227, 116727861, hk2; glucokinase: gck.
  alpha-D-Glucose <=> alpha-D-Glucose 6-phosphate. alpha-D-Glucose + ADP <=> alpha-D-Glucose 6-phosphate + AMP (R09085, EC 2.7.1.147). Catalysed by ADP-dependent glucokinase: adpgk2, adpgk.
  D-Glucose 1-phosphate <=> alpha-D-Glucose 6-phosphate (R00959, EC 5.4.2.2). Catalysed by phosphoglucomutase: 116722262, pgm1 (116725699); phosphoglucomutase / phosphopentomutase: pgm2 (116720452).
  Butanoyl-CoA <=> Crotonoyl-CoA. Butanoyl-CoA + FAD <=> FADH2 + Crotonoyl-CoA (R01175, EC 1.3.8.1). Catalysed by butyryl-CoA dehydrogenase: acads (116724746).
  Benzoyl phosphate <=> Benzoate. Benzoyl phosphate + H2O <=> Benzoate + Orthophosphate (R01421, EC 3.6.1.7). Catalysed by acylphosphatase: acyp1 (116709124), 116712609, acyp2 (116719810), 116733687.
  D-Glucuronate <=> D-Glucuronate 1-phosphate. ATP + D-Glucuronate <=> ADP + D-Glucuronate 1-phosphate (R01476, EC 2.7.1.43). Catalysed by glucuronokinase: gkup (116737286).
  Pyridoxal <=> 4-Pyridoxate. Pyridoxal + Oxygen + H2O <=> 4-Pyridoxate + Hydrogen peroxide (R01709, EC 1.2.3.1). Catalysed by aldehyde oxidase: aox6.
  Pyridoxamine <=> Pyridoxal. Pyridoxamine + H2O + Oxygen <=> Pyridoxal + Ammonia + Hydrogen peroxide (R01710, EC 1.4.3.5). Catalysed by pyridoxamine 5'-phosphate oxidase: pnpo (116727409).
  Pyridoxine <=> Pyridoxal. Pyridoxine + Oxygen <=> Pyridoxal + Hydrogen peroxide (R01711, EC 1.4.3.5). Catalysed by pyridoxamine 5'-phosphate oxidase: pnpo.
  L-Threonine <=> Glycine. L-Threonine <=> Glycine + Acetaldehyde (R00751, EC 4.1.2.48). Catalysed by threonine aldolase: tha1 (116727580).
  (S)-Lactate <=> Pyruvate. (S)-Lactate + NAD+ <=> Pyruvate + NADH + H+ (R00703, EC 1.1.1.27). Catalysed by L-lactate dehydrogenase: ldha (116734048), ldhbb (116735960), ldhba (116736773).
  epsilon-Caprolactone <=> 6-Hydroxyhexanoic acid. epsilon-Caprolactone + H2O <=> 6-Hydroxyhexanoic acid (R03751, EC 3.1.1.17). Catalysed by gluconolactonase: rgn.
  6-Hydroxyhexanoic acid <=> Adipate semialdehyde. 6-Hydroxyhexanoic acid + NADP+ <=> Adipate semialdehyde + NADPH + H+ (R05231, EC 1.1.1.2). Catalysed by alcohol dehydrogenase (NADP+): akr1a1b, akr1a1a.
  3-Hydroxy-3-(4-methylpent-3-en-1-yl)glutaryl-CoA <=> 7-Methyl-3-oxo-6-octenoyl-CoA. 3-Hydroxy-3-(4-methylpent-3-en-1-yl)glutaryl-CoA <=> 7-Methyl-3-oxo-6-octenoyl-CoA + Acetate (R08090, EC 4.1.3.4). Catalysed by hydroxymethylglutaryl-CoA lyase: hmgcl (116708519), hmgcll1 (116713638).
  3-Hydroxy-5-methylhex-4-enoyl-CoA <=> 5-Methyl-3-oxo-4-hexenoyl-CoA. 3-Hydroxy-5-methylhex-4-enoyl-CoA + NAD+ <=> 5-Methyl-3-oxo-4-hexenoyl-CoA + NADH + H+ (R08094, EC 1.1.1.35). Catalysed by 3-hydroxyacyl-CoA dehydrogenase: hadh.
  O-Phospho-L-serine <=> 3-Phosphonooxypyruvate. O-Phospho-L-serine + 2-Oxoglutarate <=> 3-Phosphonooxypyruvate + L-Glutamate (R04173, EC 2.6.1.52). Catalysed by phosphoserine aminotransferase: psat1 (116730292).
  Protoanemonin <=> cis-Acetylacrylate. Protoanemonin + H2O <=> cis-Acetylacrylate (R05510, EC 3.1.1.45). Catalysed by carboxymethylenebutenolidase: cmbl (116711927).
  cis-4-Carboxymethylenebut-2-en-4-olide <=> 2-Maleylacetate. cis-4-Carboxymethylenebut-2-en-4-olide + H2O <=> 2-Maleylacetate (R03893, EC 3.1.1.45). Catalysed by carboxymethylenebutenolidase: cmbl.
  Chloroacetaldehyde <=> Chloroacetic acid. Chloroacetaldehyde + NAD+ + H2O <=> Chloroacetic acid + NADH + H+ (R05286, EC 1.2.1.3). Catalysed by aldehyde dehydrogenase (NAD+): 116708208, 116708209, 116717076, aldh3a2b, aldh16a1.
  trans-3-Chloro-2-propene-1-ol <=> trans-3-Chloroallyl aldehyde. trans-3-Chloro-2-propene-1-ol + NAD+ <=> trans-3-Chloroallyl aldehyde + NADH + H+ (R05233, EC 1.1.1.1). Catalysed by S-(hydroxymethyl)glutathione dehydrogenase / alcohol dehydrogenase: 116709604, 116709607, 116709608, 116709609, 116709611, 116714318, 116714319.
  trans-3-Chloroallyl aldehyde <=> trans-3-Chloroacrylic acid. trans-3-Chloroallyl aldehyde + H2O <=> trans-3-Chloroacrylic acid + 2 H+ (R05237, EC 1.2.1.3). Catalysed by aldehyde dehydrogenase (NAD+): 116708208, 116708209, 116717076, aldh3a2b, aldh16a1.
  cis-3-Chloro-2-propene-1-ol <=> cis-3-Chloroallyl aldehyde. cis-3-Chloro-2-propene-1-ol + NAD+ <=> cis-3-Chloroallyl aldehyde + NADH + H+ (R05234, EC 1.1.1.1). Catalysed by S-(hydroxymethyl)glutathione dehydrogenase / alcohol dehydrogenase: 116709604, 116709607, 116709608, 116709609, 116709611, 116714318, 116714319.
  cis-3-Chloroallyl aldehyde <=> cis-3-Chloroacrylic acid. cis-3-Chloroallyl aldehyde + H2O <=> cis-3-Chloroacrylic acid + 2 H+ (R05238, EC 1.2.1.3). Catalysed by aldehyde dehydrogenase (NAD+): 116708208, 116708209, 116717076, aldh3a2b, aldh16a1.
  Phenylacetaldehyde <=> Phenylacetic acid. Phenylacetaldehyde + NAD+ + H2O <=> Phenylacetic acid + NADH + H+ (R02536, EC 1.2.1.5). Catalysed by aldehyde dehydrogenase (NAD(P)+): aldh3b4, aldh3b1.
  Phenylacetaldehyde <=> Phenylacetic acid. Phenylacetaldehyde + NADP+ + H2O <=> Phenylacetic acid + NADPH + H+ (R02537, EC 1.2.1.5). Catalysed by aldehyde dehydrogenase (NAD(P)+): aldh3b4, aldh3b1.
  cis-2-Chloro-4-carboxymethylenebut-2-en-1,4-olide <=> 2-Chloromaleylacetate. cis-2-Chloro-4-carboxymethylenebut-2-en-1,4-olide + H2O <=> 2-Chloromaleylacetate (R05511, EC 3.1.1.45). Catalysed by carboxymethylenebutenolidase: cmbl.
  trans-4-Carboxymethylenebut-2-en-4-olide <=> 2-Maleylacetate. trans-4-Carboxymethylenebut-2-en-4-olide + H2O <=> 2-Maleylacetate (R06838, EC 3.1.1.45). Catalysed by carboxymethylenebutenolidase: cmbl.
  2,5-Dichloro-carboxymethylenebut-2-en-4-olide <=> 2,5-Dichloro-4-oxohex-2-enedioate. 2,5-Dichloro-carboxymethylenebut-2-en-4-olide + H2O <=> 2,5-Dichloro-4-oxohex-2-enedioate (R06835, EC 3.1.1.45). Catalysed by carboxymethylenebutenolidase: cmbl.
  1-Hydroxymethylnaphthalene <=> 1-Naphthaldehyde. 1-Hydroxymethylnaphthalene + NAD+ <=> 1-Naphthaldehyde + NADH + H+ (R06917, EC 1.1.1.1). Catalysed by S-(hydroxymethyl)glutathione dehydrogenase / alcohol dehydrogenase: 116709604, 116709607, 116709608, 116709609, 116709611, 116714318, 116714319.
  (2-Naphthyl)methanol <=> 2-Naphthaldehyde. (2-Naphthyl)methanol + NAD+ <=> 2-Naphthaldehyde + NADH + H+ (R06927, EC 1.1.1.1). Catalysed by S-(hydroxymethyl)glutathione dehydrogenase / alcohol dehydrogenase: 116709604, 116709607, 116709608, 116709609, 116709611, 116714318, 116714319.
  2,4-Diamino-6-nitrotoluene <=> 4-Acetamido-2-amino-6-nitrotoluene. 2,4-Diamino-6-nitrotoluene + Acetyl-CoA <=> 4-Acetamido-2-amino-6-nitrotoluene + CoA (R08036, EC 2.3.1.5). Catalysed by arylamine N-acetyltransferase: 116718490, 116718491.
  Citronellyl-CoA <=> Geranoyl-CoA. Citronellyl-CoA + Acceptor <=> Geranoyl-CoA + Reduced acceptor (R08089, EC 1.3.99.-). Catalysed by citronellyl-CoA dehydrogenase: 116731398.
  5-Fluoromuconolactone <=> 2-Maleylacetate. 5-Fluoromuconolactone + H2O <=> 2-Maleylacetate + Hydrofluoric acid (R08120, EC 3.1.1.45). Catalysed by carboxymethylenebutenolidase: cmbl.
  4-Fluoromuconolactone <=> 2-Maleylacetate. 4-Fluoromuconolactone + H2O <=> 2-Maleylacetate + Hydrofluoric acid (R08121, EC 3.1.1.45). Catalysed by carboxymethylenebutenolidase: cmbl.
  L-Fuconate <=> 2-Dehydro-3-deoxy-L-fuconate. L-Fuconate <=> 2-Dehydro-3-deoxy-L-fuconate + H2O (R03688, EC 4.2.1.68). Catalysed by L-fuconate dehydratase: enosf1 (116711781).
  2,3,5-Trichlorodienelactone <=> 2,3,5-Trichloromaleylacetate. 2,3,5-Trichlorodienelactone + H2O <=> 2,3,5-Trichloromaleylacetate (R09136, EC 3.1.1.45). Catalysed by carboxymethylenebutenolidase: cmbl.
  3-Chloro-2-methyldienelactone <=> 3-Chloro-2-methylmaleylacetate. 3-Chloro-2-methyldienelactone + H2O <=> 3-Chloro-2-methylmaleylacetate (R09220, EC 3.1.1.45). Catalysed by carboxymethylenebutenolidase: cmbl.
  2-Chloro-5-methyl-cis-dienelactone <=> 2-Chloro-5-methylmaleylacetate. 2-Chloro-5-methyl-cis-dienelactone + H2O <=> 2-Chloro-5-methylmaleylacetate (R09222, EC 3.1.1.45). Catalysed by carboxymethylenebutenolidase: cmbl.

[Other genes on the map]
  amacr (116724965): alpha-methylacyl-CoA racemase [K01796; EC 5.1.99.4]
  fuom (116713839): fucose mutarotase isoform X1 [K02431; EC 5.1.3.29]
  pdhx (116708752): dihydrolipoamide dehydrogenase-binding protein of pyruvate dehydrogenase complex [K13997]

[Modules complete in this genome]
  Pentose phosphate pathway (Pentose phosphate cycle) (M00004)
  Pentose phosphate pathway, oxidative phase, glucose-6P => ribulose-5P (M00006)
  Pentose phosphate pathway, non-oxidative phase, fructose-6P => ribose-5P (M00007)
